Benzoate degradation in Escherichia coli DEC8B
Subsystem of AGORA2 Escherichia coli DEC8B, a genome-scale metabolic model of Escherichia coli DEC8B, version 2.01. It holds 3 reactions and 2 genes.

reaction | equation | compartment | EC | gene rule | PMID
3OXCOAT: 3-oxoadipyl-CoA thiolase | CoA + 3-Oxoadipyl-CoA → Acetyl-CoA + Succinyl-CoA | cytosol | 2.3.1.174 | - | -
BZDIOLDH: 1,2-dihydrodihydroxybenzoate dehydrogenase | cis-1,2-dihydroxycyclohexa-3,5-diene-1-carboxylate + NAD+ → Catechol + CO2 + H+ + NADH | cytosol | 1.3.1.25 | WP_000347630.1 | -
BZLFCL: benzoylformate carboxy-lyase | Benzoylformate + H+ ⇌ Benzaldehyde + CO2 | cytosol | - | ECDEC8B_RS14780 | -